# Steroid degradation - Shigella dysenteriae Sd197
KEGG pathway sdy00984
Organism: Shigella dysenteriae Sd197 (Prokaryotes > Bacteria > Enterobacteria > Shigella)
Projected from a reference pathway through KEGG orthologs, so not all of it need apply to this organism.
Class: Metabolism > Xenobiotics biodegradation and metabolism

## Reactions
* 3-[(3aS,4S,5R,7aS)-5-Hydroxy-7a-methyl-1-oxooctahydro-1H-inden-4-yl]-3-oxopropanoyl-CoA => Acetyl-CoA + (3aS,4S,5R,7aS)-5-Hydroxy-7a-methyl-1-oxooctahydro-1H-indene-4-carboxyl-CoA. 3-[(3aS,4S,5R,7aS)-5-Hydroxy-7a-methyl-1-oxooctahydro-1H-inden-4-yl]-3-oxopropanoyl-CoA + CoA <=> (3aS,4S,5R,7aS)-5-Hydroxy-7a-methyl-1-oxooctahydro-1H-indene-4-carboxyl-CoA + Acetyl-CoA (R13479, EC 2.3.1.16). Catalysed by acetyl-CoA acyltransferase: SDY_2543, fadA (SDY_3900).
* 9-Carboxy-6-methyl-3,7-dioxononanoyl-CoA => Acetyl-CoA + 7-Carboxy-4-methyl-5-oxoheptanoyl-CoA. 9-Carboxy-6-methyl-3,7-dioxononanoyl-CoA + CoA <=> 7-Carboxy-4-methyl-5-oxoheptanoyl-CoA + Acetyl-CoA (R13483, EC 2.3.1.16). Catalysed by acetyl-CoA acyltransferase: SDY_2543, fadA.
* 3,24-Dioxocholest-4-en-26-oyl-CoA => Propanoyl-CoA + 3-Oxochol-4-en-24-oyl-CoA. 3,24-Dioxocholest-4-en-26-oyl-CoA + CoA <=> 3-Oxochol-4-en-24-oyl-CoA + Propanoyl-CoA (R13467, EC 2.3.1.16). Catalysed by acetyl-CoA acyltransferase: SDY_2543, fadA.
* 3,22-Dioxochol-4-en-24-oyl-CoA => Acetyl-CoA + 3-Oxopregnene-20-carboxyl-CoA. 3,22-Dioxochol-4-en-24-oyl-CoA + CoA <=> 3-Oxopregnene-20-carboxyl-CoA + Acetyl-CoA (R13471, EC 2.3.1.16). Catalysed by acetyl-CoA acyltransferase: SDY_2543, fadA.
